ZS_bin_11_pep (JianfengLiu1/Biohydrogen_GEMs_iMeta): Metabolite Repair
Organism: an organism or community that the file does not name
6 reactions and 1 gene.
The model file names no subsystems; reactions are grouped by the subsystem or pathway that their identifiers have in BiGG, VMH, KEGG or MetaCyc, so a group may be only a fragment of its pathway.

1. NADH hydratase (NADHHR)
   H2O + NADH → (R)-NADHX  (cytosol)
   Genes: none (spontaneous)

2. NADHX epimerase (NADHXE)
   Adenosine 5'-(3-{5-[(2S)-5-carbamoyl-2-hydroxy-3,4-dihydropyridin-1-yl]-5-deoxy-?-D-ribofuranosyl} dihydrogen diphosphate) ⇌ (R)-NADHX  (cytosol)
   Genes: ZS_bin_11_GM001327

3. NADHX dehydratase (NADHXD)
   ADP + Adenosine 5'-(3-{5-[(2S)-5-carbamoyl-2-hydroxy-3,4-dihydropyridin-1-yl]-5-deoxy-?-D-ribofuranosyl} dihydrogen diphosphate) → AMP + H+ + NADH + Phosphate  (cytosol)
   Genes: ZS_bin_11_GM001327

4. NADPH hydratase (NADPHHR)
   H2O + NADPH → (R)-NADPHX  (cytosol)
   Genes: none (spontaneous)

5. NADPHX epimerase (NADPHXE)
   (R)-NADPHX ⇌ (S)-NADPHX  (cytosol)
   Genes: ZS_bin_11_GM001327

6. NADPHX dehydratase (NADPHXD)
   ADP + (S)-NADPHX → AMP + H+ + NADPH + Phosphate  (cytosol)
   Genes: ZS_bin_11_GM001327